SRR9206479.asm1 (Gibbons-Lab/2021_microbiome_course_data): Propanoate metabolism
Organism: an organism or community that the file does not name
4 reactions and 2 genes.
The model file names no subsystems; reactions are grouped by the subsystem or pathway that their identifiers have in BiGG, VMH, KEGG or MetaCyc, so a group may be only a fragment of its pathway.

1. Acetyl-CoA synthase (propionate) (ACS2), EC 6.2.1.17
   ATP + CoA + Propionate (n-C3:0) => AMP + Propanoyl-CoA + Diphosphate  (cytosol)
   Genes: k141_3_139

2. PACPT_1
   CoA + Propionyladenylate <=> AMP + Propanoyl-CoA  (cytosol)
   Genes: k141_3_139

3. Propionyl-CoA carboxylase (PPCOAC), EC 6.4.1.3
   ATP + Bicarbonate + Propanoyl-CoA => ADP + H+ + (S)-Methylmalonyl-CoA + Phosphate  (cytosol)
   Genes: k141_41_104

4. APAT_1
   ATP + Propionate (n-C3:0) <=> Propionyladenylate + Diphosphate  (cytosol)
   Genes: k141_3_139

Genes: k141_3_139, k141_41_104